One subsystem of SRR9275450.asm1 (Gibbons-Lab/2021_microbiome_course_data), a genome-scale metabolic model of an organism or community that the file does not name: 5 reactions and 9 genes.
The model file names no subsystems; reactions are grouped by the subsystem or pathway that their identifiers have in BiGG, VMH, KEGG or MetaCyc, so a group may be only a fragment of its pathway.

- 4-Aminobutanoate [periplasm] + ATP [cytosol] + H2O [cytosol] → 4-Aminobutanoate [cytosol] + ADP [cytosol] + H+ [cytosol] + Phosphate [cytosol]. GABA transport via ABC system  periplasm, encoded by k141_69_87.
- L-alanine-L-glutamate [periplasm] + ATP [cytosol] + H2O [cytosol] → L-alanine-L-glutamate [cytosol] + ADP [cytosol] + H+ [cytosol] + Phosphate [cytosol]. L Alaninylglutamate  LalaLglu  transport via ABC system  periplasm, encoded by (k141_12_72 and k141_59_40 and k141_68_164) or (k141_12_72 and k141_59_40 and k141_68_164 and k141_68_168).
- ATP [cytosol] + H2O [cytosol] + Phenylacetaldehyde [periplasm] → ADP [cytosol] + H+ [cytosol] + Phenylacetaldehyde [cytosol] + Phosphate [cytosol]. Phenylacetaldehyde transport via ABC system  periplasm, encoded by k141_4_8.
- ATP [cytosol] + H2O [cytosol] + Phenethylamine [periplasm] → ADP [cytosol] + H+ [cytosol] + Phenethylamine [cytosol] + Phosphate [cytosol]. Phenyl ethylamine transport via ABC system  periplasm, encoded by k141_4_8.
- ATP [cytosol] + H2O [cytosol] + Urea [periplasm] → ADP [cytosol] + H+ [cytosol] + Phosphate [cytosol] + Urea [cytosol]. Urea transport via ABC system (periplasm), encoded by k141_49_21 and k141_49_22 and k141_49_24.

Genes: k141_69_87, k141_12_72, k141_59_40, k141_68_164, k141_68_168, k141_4_8, k141_49_21, k141_49_22, k141_49_24

Subsystem: Transport, ABC system